reduced_model (LewisLabUCSD/iCHO3K): GLYCOLYSIS/GLUCONEOGENESIS
Organism: an organism or community that the file does not name
24 reactions and 55 genes.

1. aldehyde dehydrogenase (acetaldehyde, NAD), EC 1.2.1.3, 1.2.1.5
   NAD(1-) + H2O + acetaldehyde → 2 H+ + NADH(2-) + acetate  (cytosol)
   Genes: (100756470) or (100757371) or (100756509) or (100772304) or (100757658) or (100763332) or (100772304) or (100755596) or (100761706) or (100768367) or (100768654) or (100772304) or (100758951) or (100768227)

2. acetyl-CoA synthetase, EC 6.2.1.1
   CoA + ATP(4-) + acetate → Acetyl-CoA + AMP(2-) + Diphosphate(3-)  (cytosol)
   Genes: (100750893) or (100752902)

3. glyceraldehyde-3-phosphate dehydrogenase, EC 1.2.1.12, 1.2.1.59
   NAD(1-) + phosphate + Glyceraldehyde 3-phosphate ⇌ H+ + NADH(2-) + 3-Phospho-D-glyceroyl phosphate  (cytosol)
   Genes: (100736557) or (100767862)

4. acylphosphatase, EC 3.6.1.7
   H2O + 3-Phospho-D-glyceroyl phosphate → H+ + phosphate + 3-Phospho-D-glycerate  (cytosol)
   Genes: (100758982) or (100755378)

5. phosphoglycerate kinase, EC 2.7.2.3
   ATP(4-) + 3-Phospho-D-glycerate ⇌ ADP(3-) + 3-Phospho-D-glyceroyl phosphate  (cytosol)
   Genes: (100689467) or (100755186)

6. Diphosphoglyceromutase, EC 5.4.2.4
   3-Phospho-D-glyceroyl phosphate ⇌ H+ + 2,3-bisphosphonato-D-glycerate(5-)  (cytosol)
   Genes: (100766080 and (100770062 or 100761944)) or (100770062 and 100761944) or (100766080) or (100770062) or (100761944) or (100757548)

7. Diphosphoglycerate phosphatase
   H2O + 2,3-bisphosphonato-D-glycerate(5-) → phosphate + 3-Phospho-D-glycerate  (cytosol)
   Genes: (100766080 and (100770062 or 100761944)) or (100770062 and 100761944) or (100766080) or (100770062) or (100761944) or (100757548)

8. phosphoglycerate mutase, EC 5.4.2.1, 5.4.2.11, 5.4.2.12
   D-Glycerate 2-phosphate ⇌ 3-Phospho-D-glycerate  (cytosol)
   Genes: (100766080 and (100770062 or 100761944)) or (100770062 and 100761944) or (100766080) or (100770062) or (100761944) or (100757548)

9. ADP-dependent glucokinase
   ADP(3-) + D-glucose → H+ + AMP(2-) + D-Glucose 6-phosphate  (cytosol)
   Genes: 100754978

10. phosphoglucomutase, EC 5.4.2.2, 5.4.2.5, 5.4.2.8
   D-Glucose 1-phosphate ⇌ D-Glucose 6-phosphate  (cytosol)
   Genes: (100753184) or (100761029)

11. glucose-6-phosphate isomerase, EC 5.3.1.9
   D-Glucose 6-phosphate ⇌ D-Fructose 6-phosphate  (cytosol)
   Genes: 100689468

12. phosphofructokinase, EC 2.7.1.11
   ATP(4-) + D-Fructose 6-phosphate → H+ + ADP(3-) + D-Fructose 1,6-bisphosphate  (cytosol)
   Genes: (100751501) or (100762127) or (100754270) or (100751501 and 100762127) or (100751501 and 100754270) or (100754270 and 100762127)

13. pyruvate kinase, EC 2.7.1.40
   H+ + ADP(3-) + Phosphoenolpyruvate → ATP(4-) + pyruvate  (cytosol)
   Genes: (100755461) or (100751347)

14. hexokinase (D-glucose:ATP), EC 2.7.1.1, 2.7.1.2
   ATP(4-) + D-glucose → H+ + ADP(3-) + D-Glucose 6-phosphate  (cytosol)
   Genes: (100763110) or (100765413) or (100772205) or (100765901) or (100765703)

15. L-lactate dehydrogenase, EC 1.1.1.27
   NAD(1-) + (S)-lactate ⇌ H+ + NADH(2-) + pyruvate  (cytosol)
   Genes: (100770347 and 100689064) or (100689064) or (100770347) or (100770821)

16. fructose-bisphosphate aldolase, EC 4.1.2.13
   D-Fructose 1,6-bisphosphate ⇌ Dihydroxyacetone phosphate + Glyceraldehyde 3-phosphate  (cytosol)
   Genes: (100771717) or (100760749) or (100755179)

17. triose-phosphate isomerase, EC 5.3.1.1
   Dihydroxyacetone phosphate ⇌ Glyceraldehyde 3-phosphate  (cytosol)
   Genes: 100767338

18. aldehyde dehydrogenase (acetaldehyde, NADP), EC 1.2.1.-, 1.2.1.4, 1.2.1.5
   NADP(-3) + H2O + acetaldehyde → 2 H+ + NADPH(-4) + acetate  (cytosol)
   Genes: (100772304) or (100757371) or (100757658) or (100763332) or (100758951) or (100755596) or (100756470)

19. glucose-6-phosphate phosphatase, edoplasmic reticular, EC 3.1.3.58, 3.1.3.9
   H2O + D-Glucose 6-phosphate → phosphate + D-glucose  (endoplasmic reticulum)
   Genes: (100762184) or (100763214) or (100753219)

20. aldehyde dehydrogenase (acetylaldehyde, NAD), mitochondrial, EC 1.2.1.3, 1.2.1.5
   H2O + NAD(1-) + acetaldehyde → 2 H+ + NADH(2-) + acetate  (mitochondrion)
   Genes: (100765516) or (100772225)

21. enolase, EC 4.2.1.11
   D-Glycerate 2-phosphate ⇌ H2O + Phosphoenolpyruvate  (cytosol)
   Genes: (100771169) or (100752856) or (100758414)

22. glycerol-3-phosphate dehydrogenase (FAD), mitochondrial, EC 1.1.99.5
   FAD [mitochondrion] + Glycerol 3-phosphate [cytosol] → Dihydroxyacetone phosphate [cytosol] + FADH2 [mitochondrion]
   Genes: 100766128

23. Phosphoenolpyruvate carboxykinase (GTP), EC 4.1.1.32
   GTP + Oxaloacetate → CO2 + GDP + Phosphoenolpyruvate  (mitochondrion)
   Genes: 100762618

24. (S)-Lactate:NAD+ oxidoreductase Glycolysis / Gluconeogenesis / Pyruvate metabolism EC:1.1.1.27
   NAD(1-) + (S)-lactate ⇌ H+ + NADH(2-) + pyruvate  (peroxisome)